One subsystem of AGORA2 Escherichia coli 180600, a genome-scale metabolic model of Escherichia coli 180600, version 2.01: 29 reactions and 34 genes.

1. 4-amino-4-deoxychorismate synthase, EC 2.6.1.85
   chorismate + L-glutamine → 4-amino-4-deoxychorismate + L-glutamate  (cytosol)
   Genes: 1116105.3.2224_22.peg or 1116105.3.3899_21.peg

2. 4-aminobenzoate synthase, EC 4.1.3.38
   4-amino-4-deoxychorismate → 4-Aminobenzoate + H+ + Pyruvate  (cytosol)
   Genes: 1116105.3.1530.peg

3. dihydropteroate synthase, EC 2.5.1.15
   2-Amino-4-hydroxy-6-hydroxymethyl-7,8-dihydropteridine + 4-Aminobenzoate → Dihydropteroate + H2O  (cytosol)
   Genes: (WP_000764731.1 or EC180600_RS19240) or WP_000445231.1

4. dihydrofolate synthase, EC 6.3.2.12
   ATP + Dihydropteroate + L-glutamate → ADP + 7,8-Dihydrofolate + H+ + phosphate  (cytosol)
   Genes: 1116105.3.2748_11_19.peg

5. dihydrofolate reductase, EC 1.5.1.3
   7,8-Dihydrofolate + NADP+ ⇌ Folate + NADPH  (cytosol)
   Genes: EC180600_RS10280 or (WP_000624375.1 or EC180600_RS02080)

6. Dihydrofolate Reductase, EC 1.5.1.3
   7,8-Dihydrofolate + H+ + NADPH ⇌ NADP+ + 5,6,7,8-Tetrahydrofolate  (cytosol)
   Genes: 1116105.3.391_12.peg

7. 5-Formyltetrahydrofolate:L-glutamate N-formiminotransferase
   5-formyltetrahydrofolate(2-) + L-glutamate ⇌ H+ + N-Formyl-L-glutamate + 5,6,7,8-Tetrahydrofolate  (cytosol)
   Genes: WP_000004454.1 or EC180600_RS27525 or EC180600_RS01415

8. TetrahydrofolateL-glutamate gamma-ligase (ADP-forming), EC 6.3.2.17
   ATP + L-glutamate + 5,6,7,8-Tetrahydrofolate → ADP + H+ + phosphate + Tetrahydrofolyl-[Glu](2)  (cytosol)
   Genes: 1116105.3.2748_11_19.peg

9. Glutamate formiminotransferase (EC 2.1.2.5) @ Glutamate formyltransferase
   5-Formiminotetrahydrofolate + L-glutamate ⇌ N-Formimidoyl-L-glutamate + H+ + 5,6,7,8-Tetrahydrofolate  (cytosol)
   Genes: WP_000004454.1 or EC180600_RS01415 or EC180600_RS27525

10. Glycine Cleavage System, EC 2.1.2.10
   Glycine + NAD+ + 5,6,7,8-Tetrahydrofolate → CO2 + 5,10-Methylenetetrahydrofolate + NADH + Ammonium  (cytosol)
   Genes: WP_001028614.1 or EC180600_RS14990 or WP_000173474.1

11. methylenetetrahydrofolate reductase NADPH2, EC 1.5.1.20
   5-Methyltetrahydrofolate + NADP+ ⇌ 2 H+ + 5,10-Methylenetetrahydrofolate + NADPH  (cytosol)
   Genes: WP_000007523.1 or EC180600_RS23065

12. Methylenetetrahydrofolate Dehydrogenase (NADP), EC 1.5.1.5
   5,10-Methylenetetrahydrofolate + NADP+ ⇌ 5,10-Methenyltetrahydrofolate + NADPH  (cytosol)
   Genes: EC180600_RS04355 and EC180600_RS04355

13. aminomethyltransferase
   5-formyltetrahydrofolate(2-) + H+ ⇌ H2O + 5,10-Methenyltetrahydrofolate  (cytosol)
   Genes: EC180600_RS14990 or WP_001028614.1 or WP_000173474.1

14. Methenyltetrahydrofolate Cyclohydrolase, EC 3.5.4.9
   H2O + 5,10-Methenyltetrahydrofolate ⇌ 10-Formyltetrahydrofolate + H+  (cytosol)
   Genes: EC180600_RS04355 and EC180600_RS04355

15. Folylpolyglutamate Synthetase (10Fthf), EC 6.3.2.17
   10-Formyltetrahydrofolate + ATP + 4 L-glutamate → 10-formyltetrahydrofolate-[Glu](5) + ADP + 3 H2O + H+ + phosphate  (cytosol)
   Genes: EC180600_RS14010 and EC180600_RS14010

16. formyltetrahydrofolate deformylase, EC 3.5.1.10
   10-Formyltetrahydrofolate + H2O → Formate + H+ + 5,6,7,8-Tetrahydrofolate  (cytosol)
   Genes: EC180600_RS08440 or WP_000555849.1

17. rxn03005
   N2-Formyl-N1-(5-phospho-D-ribosyl)glycinamide + 2 H+ + 5,6,7,8-Tetrahydrofolate ⇌ N1-(5-Phospho-D-ribosyl)glycinamide + H2O + 5,10-Methenyltetrahydrofolate  (cytosol)
   Genes: WP_000173474.1 or EC180600_RS14990 or WP_001028614.1

18. dihydropteroate synthase, EC 2.5.1.15
   2-Amino-4-hydroxy-6-hydroxymethyl-7,8-dihydropteridine diphosphate + 4-Aminobenzoate → Dihydropteroate + Diphosphate  (cytosol)
   Genes: 1116105.3.3779.peg

19. alkaline phosphatase (Dihydroneopterin), EC 3.1.3.1
   7,8-dihydroneopterin 3-triphosphate(4-) + 3 H2O → Dihydroneopterin + 2 H+ + 3 phosphate  (cytosol)
   Genes: WP_001580047.1 or EC180600_RS03650

20. dihydroneopterin aldolase, EC 4.1.2.25
   Dihydroneopterin → 2-Amino-4-hydroxy-6-hydroxymethyl-7,8-dihydropteridine + glycolaldehyde  (cytosol)
   Genes: 1116105.3.3649_7.peg

21. 2-amino-4-hydroxy-6-hydroxymethyldihydropteridine diphosphokinase, EC 2.7.6.3
   2-Amino-4-hydroxy-6-hydroxymethyl-7,8-dihydropteridine + ATP → 2-Amino-4-hydroxy-6-hydroxymethyl-7,8-dihydropteridine diphosphate + AMP + H+  (cytosol)
   Genes: 1116105.3.498.peg

22. Meso-diaminopimelate D-dehydrogenase, EC 1.4.1.16
   meso-2,6-Diaminoheptanedioate + H2O + NADP+ ⇌ H+ + L-2-Amino-6-oxopimelate + NADPH + Ammonium  (cytosol)
   Genes: 1116105.3.3377.peg

23. Dihydroneopterin triphosphate pyrophosphatase, EC 3.6.1.-
   7,8-dihydroneopterin 3-triphosphate(4-) + H2O → Dihydroneopterin monophosphate + H+ + Diphosphate  (cytosol)

24. Dihydroneopterin monophosphate dephosphorylase, EC 3.6.1.-
   Dihydroneopterin monophosphate + H2O → Dihydroneopterin + phosphate  (cytosol)

25. 5-Formethyltetrahydrofolate Cyclo-Ligase, EC 6.3.3.2
   5-formyltetrahydrofolate(2-) + ATP → ADP + 5,10-Methenyltetrahydrofolate + phosphate  (cytosol)
   Genes: WP_000192748.1 or EC180600_RS17700

26. GTP 7, 8-8, 9-Dihydrolase, EC 3.5.4.16
   GTP + H2O → Formamidopyrimidine nucleoside triphosphate  (cytosol)
   Genes: EC180600_RS13190 or (EC180600_RS21615 or WP_001713676.1)

27. Formamidopyrimidine Nucleoside Triphosphate 7, 8-8, 9-Dihydrolase, EC 3.5.4.16
   Formamidopyrimidine nucleoside triphosphate + H2O → 2,5-Diaminopyrimidine nucleoside triphosphate + Formate + H+  (cytosol)
   Genes: EC180600_RS13190 or (EC180600_RS21615 or WP_001713676.1)

28. GTP 7, 8-8, 9-Dihydrolase, EC 3.5.4.16
   2,5-Diaminopyrimidine nucleoside triphosphate → 2,5-Diamino-6-(5-triphosphoryl-3,4-trihydroxy-2-oxopentyl)- amino-4-oxopyrimidine  (cytosol)
   Genes: EC180600_RS13190 or (EC180600_RS21615 or WP_001713676.1)

29. 2-Amino-4-Hydroxy-6- (Erythro-1, 2, 3-Trihydroxypropyl) Dihydropteridine Triphosphate 7, 8-8, 9-Dihydrolase, EC 3.5.4.16
   7,8-dihydroneopterin 3-triphosphate(4-) + H2O → 2,5-Diamino-6-(5-triphosphoryl-3,4-trihydroxy-2-oxopentyl)- amino-4-oxopyrimidine  (cytosol)
   Genes: EC180600_RS13190 or (WP_001713676.1 or EC180600_RS21615)

Subsystem: Folate metabolism